agita_genomic (mishakula-group/Dechloromonas_agitata_GSM): fatty acid beta-oxidation I
Organism: an organism or community that the file does not name
66 reactions and 3 genes.

reaction | equation | compartment | EC | gene rule | PMID
3-Hydroxypropionyl-CoA hydro-lyase | 3-Hydroxypropanoyl-CoA-c0 <=> H2O-c0 + Acrylyl-CoA-c0 | cytosol | 4.2.1.17 | NZ_KI912532_1_2270378_2272243 | -
3-Hydroxyisopentyl-CoA hydro-lyase | 3-Hydroxyisovaleryl-CoA-c0 <=> H2O-c0 + H+-c0 + Dimethylacryloyl-CoA-c0 | cytosol | 4.2.1.17 | NZ_KI912532_1_2270378_2272243 | -
3-methylcrotonyl-CoA:acetyl-CoA C-acyltransferase | CoA-c0 + 5-Methyl-3-oxo-4-hexenoyl-CoA <=> H+-c0 + Acetyl-CoA-c0 + Dimethylacryloyl-CoA-c0 | cytosol | 2.3.1.16 | NZ_KI912532_1_2268105_2269373 | -
acetyl-CoA:propanoyl-CoA 2-C-acetyltransferase | Acetyl-CoA-c0 + Propionyl-CoA-c0 <=> CoA-c0 + 2-Methylacetoacetyl-CoA-c0 | cytosol | 2.3.1.16 | NZ_KI912532_1_2268105_2269373 | -
Succinyl-CoA:acetyl-CoA C-acyltransferase | CoA-c0 + 3-Oxoadipyl-CoA-c0 => Acetyl-CoA-c0 + Succinyl-CoA-c0 | cytosol | 2.3.1.16 | NZ_KI912532_1_2268105_2269373 | -
butanoyl-CoA:acetyl-CoA C-butanoyltransferase | Acetyl-CoA-c0 + Butyryl-CoA-c0 <=> CoA-c0 + 3-Oxohexanoyl-CoA-c0 | cytosol | 2.3.1.16 | NZ_KI912532_1_2268105_2269373 | -
(S)-hydroxyhexanoyl-CoA:NAD+ oxidoreductase | NAD-c0 + (S)-Hydroxyhexanoyl-CoA-c0 <=> H+-c0 + NADH-c0 + 3-Oxohexanoyl-CoA-c0 | cytosol | 1.1.1.35 | NZ_KI912532_1_2270363_2272231 | -
3-cis-Dodecenoyl-CoA delta3-cis-delta2-trans-isomerase | (3Z)-Dodecenoyl-CoA <=> H+-c0 + (2E)-Dodecenoyl-CoA-c0 | cytosol | 5.3.3.8 | NZ_KI912532_1_2270378_2272243 | -
(S)-3-Hydroxydodecanoyl-CoA hydro-lyase | (S)-3-Hydroxydodecanoyl-CoA-c0 <=> H2O-c0 + (2E)-Dodecenoyl-CoA-c0 | cytosol | 4.2.1.17 | NZ_KI912532_1_2270378_2272243 | -
(2S,3S)-3-Hydroxy-2-methylbutanoyl-CoA hydro-liase | 2-methyl-3-hydroxy-butyryl-CoA-c0 <=> H2O-c0 + Tiglyl-CoA-c0 | cytosol | 4.2.1.17 | NZ_KI912532_1_2270378_2272243 | -
Enoyl-CoA-hydratase-1 | H2O-c0 + H+-c0 + Tiglyl-CoA-c0 <=> 3-Hydroxy-2-methyl-butyryl-CoA | cytosol | 4.2.1.17 | NZ_KI912532_1_2270378_2272243 | -
(S)-3-Hydroxyisobutyryl-CoA hydro-lyase | H2O-c0 + Methacrylyl-CoA-c0 <=> (S)-3-Hydroxyisobutyryl-CoA-c0 | cytosol | 4.2.1.17 | NZ_KI912532_1_2270378_2272243 | -
(S)-3-Hydroxyhexadecanoyl-CoA hydro-lyase | (S)-3-Hydroxyhexadecanoyl-CoA-c0 <=> H2O-c0 + (2E)-Hexadecenoyl-CoA-c0 | cytosol | 4.2.1.17 | NZ_KI912532_1_2270378_2272243 | -
(S)-3-Hydroxytetradecanoyl-CoA hydro-lyase | (S)-3-Hydroxytetradecanoyl-CoA-c0 <=> H2O-c0 + (2E)-Tetradecenoyl-CoA-c0 | cytosol | 4.2.1.17 | NZ_KI912532_1_2270378_2272243 | -
(S)-Hydroxydecanoyl-CoA hydro-lyase | (S)-Hydroxydecanoyl-CoA-c0 <=> H2O-c0 + (2E)-Decenoyl-CoA-c0 | cytosol | 4.2.1.17 | NZ_KI912532_1_2270378_2272243 | -
(S)-Hydroxyoctanoyl-CoA hydro-lyase | (S)-Hydroxyoctanoyl-CoA-c0 <=> H2O-c0 + (2E)-Octenoyl-CoA-c0 | cytosol | 4.2.1.17 | NZ_KI912532_1_2270378_2272243 | -
(S)-Hydroxyhexanoyl-CoA hydro-lyase | (S)-Hydroxyhexanoyl-CoA-c0 <=> H2O-c0 + (2E)-Hexenoyl-CoA-c0 | cytosol | 4.2.1.17 | NZ_KI912532_1_2270378_2272243 | -
cis-2-Methyl-5-isopropylhexa-2,5-dienoyl-CoA hydro-lyase | H2O-c0 + cis-2-Methyl-5-isopropylhexa-2,5-dienoyl-CoA <=> 3-Hydroxy-2,6-dimethyl-5-methylene-heptanoyl-CoA | cytosol | 4.2.1.17 | NZ_KI912532_1_2270378_2272243 | -
trans-2-Methyl-5-isopropylhexa-2,5-dienoyl-CoA hydro-lyase | H2O-c0 + trans-2-Methyl-5-isopropylhexa-2,5-dienoyl-CoA <=> 3-Hydroxy-2,6-dimethyl-5-methylene-heptanoyl-CoA | cytosol | 4.2.1.17 | NZ_KI912532_1_2270378_2272243 | -
(3S)-3-hydroxyacyl-CoA hydro-lyase | H2O-c0 + 5-Carboxy-2-pentenoyl-CoA <=> H+-c0 + (3S)-3-Hydroxyadipyl-CoA-c0 | cytosol | 4.2.1.17 | NZ_KI912532_1_2270378_2272243 | -
(S)-3-Hydroxyhexadecanoyl-CoA:NAD+ oxidoreductase | NAD-c0 + (S)-3-Hydroxyhexadecanoyl-CoA-c0 <=> H+-c0 + NADH-c0 + 3-Oxopalmitoyl-CoA-c0 | cytosol | 1.1.1.35 | NZ_KI912532_1_2270363_2272231 | -
myristoyl-CoA:acetylCoA C-myristoyltransferase | Acetyl-CoA-c0 + Myristoyl-CoA-c0 <=> CoA-c0 + 3-Oxopalmitoyl-CoA-c0 | cytosol | 2.3.1.16 | NZ_KI912532_1_2268105_2269373 | -
Octanoyl-CoA:acetyl-CoA C-acyltransferase | Acetyl-CoA-c0 + Octanoyl-CoA-c0 <=> CoA-c0 + 3-Oxodecanoyl-CoA-c0 | cytosol | 2.3.1.16 | NZ_KI912532_1_2268105_2269373 | -
(S)-hydroxydecanoyl-CoA:NAD+ oxidoreductase | NAD-c0 + (S)-Hydroxydecanoyl-CoA-c0 <=> H+-c0 + NADH-c0 + 3-Oxodecanoyl-CoA-c0 | cytosol | 1.1.1.35 | NZ_KI912532_1_2270363_2272231 | -
(S)-3-hydroxydodecanoyl-CoA:NAD+ oxidoreductase | NAD-c0 + (S)-3-Hydroxydodecanoyl-CoA-c0 <=> H+-c0 + NADH-c0 + 3-Oxododecanoyl-CoA-c0 | cytosol | 1.1.1.35 | NZ_KI912532_1_2270363_2272231 | -
Decanoyl-CoA:acetyl-CoA C-acyltransferase | Acetyl-CoA-c0 + Decanoyl-CoA-c0 <=> CoA-c0 + 3-Oxododecanoyl-CoA-c0 | cytosol | 2.3.1.16 | NZ_KI912532_1_2268105_2269373 | -
Hexanoyl-CoA:acetyl-CoA C-acyltransferase | Acetyl-CoA-c0 + Hexanoyl-CoA <=> CoA-c0 + 3-Oxooctanoyl-CoA-c0 | cytosol | 2.3.1.16 | NZ_KI912532_1_2268105_2269373 | -
(S)-hydroxyoctanoyl-CoA:NAD+ oxidoreductase | NAD-c0 + (S)-Hydroxyoctanoyl-CoA-c0 <=> H+-c0 + NADH-c0 + 3-Oxooctanoyl-CoA-c0 | cytosol | 1.1.1.35 | NZ_KI912532_1_2270363_2272231 | -
3alpha,7alpha,24-trihydroxy-5beta-cholestanoyl-CoA:NAD+ oxidoreductase | NAD-c0 + 3alpha,7alpha,24-Trihydroxy-5beta-cholestanoyl-CoA <=> H+-c0 + NADH-c0 + 3alpha,7alpha-Dihydroxy-5beta-24-oxocholestanoyl-CoA | cytosol | 1.1.1.35 | NZ_KI912532_1_2270363_2272231 | -
3alpha,7alpha,12alpha,24-tetrahydroxy-5beta-cholestanoyl-CoA:NAD+ oxidoreductase | NAD-c0 + 3alpha,7alpha,12alpha,24-Tetrahydroxy-5beta-cholestanoyl-CoA-c0 <=> H+-c0 + NADH-c0 + 3alpha,7alpha,12alpha-Trihydroxy-5beta-24-oxocholestanoyl-CoA | cytosol | 1.1.1.35 | NZ_KI912532_1_2270363_2272231 | -
3alpha,7alpha,12alpha,24-tetrahydroxy-5beta-cholestanoyl-CoA:NAD+ oxidoreductase | NAD-c0 + (24R,25R)-3alpha,7alpha,12alpha,24-Tetrahydroxy-5beta-cholestan-26- oyl-CoA <=> H+-c0 + NADH-c0 + 3alpha,7alpha,12alpha-Trihydroxy-5beta-24-oxocholestanoyl-CoA | cytosol | 1.1.1.35 | NZ_KI912532_1_2270363_2272231 | -
rxn03796 | CoA-c0 + Benzoyl acetyl-CoA <=> H+-c0 + Acetyl-CoA-c0 + Benzoyl-CoA-c0 | cytosol | 2.3.1.16 | NZ_KI912532_1_2268105_2269373 | -
Acyl-CoA:acetyl-CoA C-acyltransferase | Acetyl-CoA-c0 + Acyl-CoA-c0 <=> CoA-c0 + 3-Oxoacyl-CoA-c0 | cytosol | 2.3.1.16 | NZ_KI912532_1_2268105_2269373 | -
(3S)-3-Hydroxyacyl-CoA:NAD+ oxidoreductase | NAD-c0 + (S)-3-Hydroxyacyl-CoA-c0 <=> H+-c0 + NADH-c0 + 3-Oxoacyl-CoA-c0 | cytosol | 1.1.1.35 | NZ_KI912532_1_2270363_2272231 | -
(3S)-3-Hydroxyacyl-CoA:NAD+ oxidoreductase | NAD-c0 + (Hydroxymethylphenyl)succinyl-CoA-c0 <=> H+-c0 + NADH-c0 + Benzoylsuccinyl-CoA | cytosol | 1.1.1.35 | NZ_KI912532_1_2270363_2272231 | -
(S)-3-hydroxyacyl-CoA:NAD+ oxidoreductase | H+-c0 + NADH-c0 + 3-Oxoadipyl-CoA-c0 => NAD-c0 + (3S)-3-Hydroxyadipyl-CoA-c0 | cytosol | 1.1.1.35 | NZ_KI912532_1_2270363_2272231 | -
(S)-3-Hydroxybutanoyl-CoA:NAD+ oxidoreductase | NAD-c0 + (S)-3-Hydroxybutyryl-CoA-c0 => H+-c0 + NADH-c0 + Acetoacetyl-CoA-c0 | cytosol | 1.1.1.35 | NZ_KI912532_1_2270363_2272231 | - Closed in the default model.
(S)-3-Hydroxytetradecanoyl-CoA:NAD+ oxidoreductase | H+-c0 + NADH-c0 + 3-Oxotetradecanoyl-CoA-c0 => NAD-c0 + (S)-3-Hydroxytetradecanoyl-CoA-c0 | cytosol | 1.1.1.35 | NZ_KI912532_1_2270363_2272231 | -
rxn07680 | NAD-c0 + 3-Hydroxy-OPC8-CoA <=> H+-c0 + NADH-c0 + 3-Oxo-OPC8-CoA | cytosol | 1.1.1.35 | NZ_KI912532_1_2270363_2272231 | -
rxn07681 | Acetyl-CoA-c0 + OPC6-CoA <=> CoA-c0 + 3-Oxo-OPC8-CoA | cytosol | 2.3.1.16 | NZ_KI912532_1_2268105_2269373 | -
Lauroyl-CoA:acetyl-CoA C-acyltransferase | Acetyl-CoA-c0 + Lauroyl-CoA-c0 <=> CoA-c0 + 3-Oxotetradecanoyl-CoA-c0 | cytosol | 2.3.1.16 | NZ_KI912532_1_2268105_2269373 | -
rxn07685 | Acetyl-CoA-c0 + OPC4-CoA <=> CoA-c0 + 3-Oxo-OPC6-CoA | cytosol | 2.3.1.16 | NZ_KI912532_1_2268105_2269373 | -
rxn07689 | Acetyl-CoA-c0 + (+)-7-Isojasmonic acid CoA <=> CoA-c0 + 3-Oxo-OPC4-CoA | cytosol | 2.3.1.16 | NZ_KI912532_1_2268105_2269373 | -
rxn07727 | Acetyl-CoA-c0 + (4Z,7Z,10Z,13Z,16Z,19Z)-Docosahexaenoyl-CoA <=> CoA-c0 + (6Z,9Z,12Z,15Z,18Z,21Z)-3-Oxotetracosahexa-6,9,12,15,18,21-enoyl-CoA | cytosol | 2.3.1.16 | NZ_KI912532_1_2268105_2269373 | -
rxn07743 | Acetyl-CoA-c0 + (4Z,7Z,10Z,13Z,16Z)-Docosapentaenoyl-CoA <=> CoA-c0 + (6Z,9Z,12Z,15Z,18Z)-3-Oxotetracosapenta-6,9,12,15,18-enoyl-CoA | cytosol | 2.3.1.16 | NZ_KI912532_1_2268105_2269373 | -
7-methyl-3-oxo-6-octenoyl-CoA:acetyl-CoA C-acyltransferase | CoA-c0 + 7-Methyl-3-oxo-6-octenoyl-CoA <=> Acetyl-CoA-c0 + 5-Methylhex-4-enoyl-CoA | cytosol | 2.3.1.16 | NZ_KI912532_1_2268105_2269373 | -
3-ketoacyl-CoA thiolase | CoA-c0 + 3-Oxostearoyl-CoA-c0 => H+-c0 + Acetyl-CoA-c0 + Palmitoyl-CoA-c0 | cytosol | 2.3.1.16 | NZ_KI912532_1_2268105_2269373 | -
rxn07684 | NAD-c0 + 3-Hydroxy-OPC6-CoA <=> H+-c0 + NADH-c0 + 3-Oxo-OPC6-CoA | cytosol | 1.1.1.35 | NZ_KI912532_1_2270363_2272231 | -
rxn07688 | NAD-c0 + 3-Hydroxy-OPC4-CoA <=> H+-c0 + NADH-c0 + 3-Oxo-OPC4-CoA | cytosol | 1.1.1.35 | NZ_KI912532_1_2270363_2272231 | -
3-hydroxy-5-methylhex-4-enoyl-CoA:NAD+ oxidoreductase | NAD-c0 + 3-Hydroxy-5-methylhex-4-enoyl-CoA <=> H+-c0 + NADH-c0 + 5-Methyl-3-oxo-4-hexenoyl-CoA | cytosol | 1.1.1.35 | NZ_KI912532_1_2270363_2272231 | -
Enoyl-CoA hydratase | H2O-c0 + H+-c0 + Methacrylyl-CoA-c0 <=> 3-Hydroxyisobutyryl-CoA | cytosol | 4.2.1.17 | NZ_KI912532_1_2270378_2272243 | -
3-Hydroxy-2-methylpropanoate:NAD+ oxidoreductase | NAD-c0 + (2R)-3-hydroxy-2-methylpropanoate <=> H+-c0 + NADH-c0 + (S)-Methylmalonate semialdehyde-c0 | cytosol | 1.1.1.35 | NZ_KI912532_1_2270363_2272231 | -
3-hydroxyacyl-CoA dehydrogenase (3-oxooctadecanoyl-CoA) | NAD-c0 + (S)-3-Hydroxyoctadecanoyl-CoA-c0 => H+-c0 + NADH-c0 + 3-Oxostearoyl-CoA-c0 | cytosol | 1.1.1.35 | NZ_KI912532_1_2270363_2272231 | -
(3S)-3-Hydroxyacyl-CoA hydro-lyase | (S)-3-Hydroxyacyl-CoA-c0 <=> H2O-c0 + trans-2-Enoyl-CoA | cytosol | 4.2.1.17 | NZ_KI912532_1_2270378_2272243 | -
(3R)-3-Hydroxyacyl-CoA hydro-lyase | (R)-3-Hydroxyacyl-CoA <=> H2O-c0 + cis-2,3-Dehydroacyl-CoA | cytosol | 4.2.1.17 | NZ_KI912532_1_2270378_2272243 | -
rxn07679 | 3-Hydroxy-OPC8-CoA <=> H2O-c0 + trans-2-Enoyl-OPC8-CoA | cytosol | 4.2.1.17 | NZ_KI912532_1_2270378_2272243 | -
rxn07683 | 3-Hydroxy-OPC6-CoA <=> H2O-c0 + trans-2-Enoyl-OPC6-CoA | cytosol | 4.2.1.17 | NZ_KI912532_1_2270378_2272243 | -
rxn07687 | 3-Hydroxy-OPC4-CoA <=> H2O-c0 + trans-2-Enoyl-OPC4-CoA | cytosol | 4.2.1.17 | NZ_KI912532_1_2270378_2272243 | -
3-hydroxy-5-methylhex-4-enoyl-CoA hydro-lyase | H2O-c0 + (2E)-5-Methylhexa-2,4-dienoyl-CoA <=> 3-Hydroxy-5-methylhex-4-enoyl-CoA | cytosol | 4.2.1.17 | NZ_KI912532_1_2270378_2272243 | -
3-hydroxyacyl-CoA dehydratase (3-hydroxyoctadecanoyl-CoA) | (S)-3-Hydroxyoctadecanoyl-CoA-c0 <=> H2O-c0 + (2E)-Octadecenoyl-CoA-c0 | cytosol | 4.2.1.17 | NZ_KI912532_1_2270378_2272243 | -
(S)-3-Hydroxybutanoyl-CoA 3-epimerase | (S)-3-Hydroxybutyryl-CoA-c0 <=> (R)-3-Hydroxybutanoyl-CoA | cytosol | 5.1.2.3 | NZ_KI912532_1_2270378_2272243 | -
cis,cis-3,6-Dodecadienoyl-CoA delta3-cis-delta2-trans-isomerase | cis,cis-3,6-Dodecadienoyl-CoA <=> trans,cis-Lauro-2,6-dienoyl-CoA | cytosol | 5.3.3.8 | NZ_KI912532_1_2270378_2272243 | -
(S)-3-Hydroxycapryloyl-CoA 3-epimerase | (S)-3-Hydroxycapryloyl-CoA <=> (R)-3-Hydroxycapryloyl-CoA | cytosol | 5.1.2.3 | NZ_KI912532_1_2270378_2272243 | -
hexadecenoyl-coa cis-trans isomerization | Hexadecenoyl-CoA => H+-c0 + (2E)-Hexadecenoyl-CoA-c0 | cytosol | 5.3.3.8 | NZ_KI912532_1_2270378_2272243 | -
Octadecenoyl-coa cis-trans isomerization | Octadecenoyl-CoA => (2E)-Octadecenoyl-CoA-c0 | cytosol | 5.3.3.8 | NZ_KI912532_1_2270378_2272243 | -
tetradecenoyl-coa cis-trans isomerization | Tetradecenoyl-CoA => H+-c0 + (2E)-Tetradecenoyl-CoA-c0 | cytosol | 5.3.3.8 | NZ_KI912532_1_2270378_2272243 | -

Genes: NZ_KI912532_1_2268105_2269373, NZ_KI912532_1_2270363_2272231, NZ_KI912532_1_2270378_2272243